AGORA2 Staphylococcus aureus M0580: Fatty acid oxidation
Organism: Staphylococcus aureus M0580
9 reactions and 8 genes.

- Acetyl-CoA + Butanoyl-CoA <-> 3-Oxohexanoyl-CoA + CoA in the cytosol. acetyl-CoA C-acyltransferase (butanoyl-CoA) (r) (EC 2.3.1.16), encoded by (U1Y_RS15965 or U1Y_RS14935 or U1Y_RS14335) or (U1Y_RS14935 or U1Y_RS15965).
- Acetyl-CoA + Hexanoyl-CoA (n-C6:0CoA) <-> 3-Oxooctanoyl-CoA + CoA in the cytosol. acetyl-CoA C-acyltransferase (hexanoyl-CoA) (r) (EC 2.3.1.16), encoded by U1Y_RS14935 or U1Y_RS14335 or U1Y_RS15965.
- Acetyl-CoA + Octanoyl-CoA (n-C8:0CoA) <-> 3-Oxodecanoyl-CoA + CoA in the cytosol. acetyl-CoA C-acyltransferase (octanoyl-CoA) (r) (EC 2.3.1.16), encoded by U1Y_RS15965 or U1Y_RS14935 or U1Y_RS14335.
- Acetyl-CoA + Decanoyl-CoA (n-C10:0CoA) <-> 3-Oxododecanoyl-CoA + CoA in the cytosol. acetyl-CoA C-acyltransferase (decanoyl-CoA) (r) (EC 2.3.1.16), encoded by U1Y_RS14335 or U1Y_RS14935 or U1Y_RS15965.
- Acetyl-CoA + Dodecanoyl-CoA (n-C12:0CoA) <-> 3-Oxotetradecanoyl-CoA + CoA in the cytosol. acetyl-CoA C-acyltransferase (dodecanoyl-CoA) (r) (EC 2.3.1.16), encoded by U1Y_RS15965 or U1Y_RS14935 or U1Y_RS14335.
- Acetyl-CoA + Tetradecanoyl-CoA (n-C14:0CoA) <-> 3-oxopalmitoyl-CoA(4-) + CoA in the cytosol. acetyl-CoA C-acyltransferase (tetradecanoyl-CoA) (r) (EC 2.3.1.16), encoded by U1Y_RS14935 or U1Y_RS14335 or U1Y_RS15965.
- Acetyl-CoA + ATP + Bicarbonate -> ADP + H+ + Malonyl-CoA + phosphate in the cytosol. Acetyl Coenzyme A Carboxylase (EC 6.4.1.2), encoded by U1Y_RS07460 or U1Y_RS07465.
- acyl carrier protein + Malonyl-CoA <-> CoA + Malonyl-[acyl-carrier protein] in the cytosol. Malonyl Coenzyme A-Acp Transacylase (EC 2.3.1.85), encoded by U1Y_RS05615.
- acyl carrier protein + Acetyl-CoA <-> Acetyl-ACP + CoA in the cytosol. Acetyl Coenzyme A Acp Transacylase (EC 2.3.1.38), encoded by U1Y_RS04405 and U1Y_RS04400.

Genes: U1Y_RS15965, U1Y_RS14935, U1Y_RS14335, U1Y_RS07460, U1Y_RS07465, U1Y_RS04405, U1Y_RS04400, U1Y_RS05615